O-Antigen repeat unit biosynthesis - Haemophilus influenzae CGSHiCZ412602
KEGG pathway hia00542
Organism: Haemophilus influenzae CGSHiCZ412602 (Prokaryotes > Bacteria > other Gammaproteobacteria > Haemophilus)
Derived from the reference map by orthology, which does not show that the pathway is active here.
Class: Metabolism > Glycan biosynthesis and metabolism

O-antigen is a repetitive glycan polymer synthesized as the most variable part in the lipopolysaccharide (LPS) biosynthesis (map00541). Structural diversity of O-antigen repeat units results from genetic diversity as summarized here for completely sequenced Escherichia coli genomes, many of which are for pathogenic strains.

Genes
- H733_0765: Undecaprenyl-phosphate N-acetylglucosaminyl 1-phosphate transferase [K02851; EC 2.7.8.33, 2.7.8.35]
